S. cerevisiae genome-scale model (Sophlechim/Modelagem-in-silico-de-plataformas-microbianas-em-escala-gen-mica), a genome-scale metabolic model of Saccharomyces cerevisiae S288C: subsystems with one or two reactions

Arabinose metabolism
- D-arabinose_C5H10O5 + NAD(+)_C21H27N7O14P2 -> D-arabinono-1,4-lactone_C5H8O5 + NADH_C21H29N7O14P2 in the cytosol. D-arabinose dehydrogenase [NAD(P)+] heavy chain (EC 1.1.1.117), encoded by ARA1 [YBR149W].
- D-arabinose_C5H10O5 + NADP(+)_C21H28N7O17P3 -> D-arabinono-1,4-lactone_C5H8O5 + NADPH_C21H30N7O17P3 in the cytosol. D-arabinose dehydrogenase [NAD(P)+] heavy chain (EC 1.1.1.117), encoded by ARA1 [YBR149W].

Beta-alanine metabolism
- 4-aminobutanal_C4H9NO + NAD(+)_C21H27N7O14P2 -> gamma-aminobutyrate_C4H9NO2 + NADH_C21H29N7O14P2 in the mitochondrion. Aldehyde dehydrogenase, mitochondrial 1 (EC 1.2.1.3), no gene assigned.
- (S)-lactaldehyde_C3H6O2 + NAD(+)_C21H27N7O14P2 <-> (S)-lactate_C3H6O3 + NADH_C21H29N7O14P2 in the mitochondrion. Aldehyde dehydrogenase 5, mitochondrial (EC 1.2.1.3), encoded by ALD5 [YER073W].

Cyanoamino acid metabolism
- alpha-aminopropiononitrile_C3H6N2 -> L-alanine_C3H7NO2 + NH3_H3N in the cytosol. Probable hydrolase NIT2 (EC 3.5.-.-), encoded by NIT2 [YJL126W].
- gamma-amino-gamma-cyanobutanoate_C5H8N2O2 -> L-glutamate_C5H9NO4 + NH3_H3N in the cytosol. Probable hydrolase NIT2 (EC 3.5.-.-), encoded by NIT2 [YJL126W].

Glycerol phosphate shuttle
- glycerone phosphate_C3H7O6P [mitochondrion] -> glycerone phosphate_C3H7O6P [cytosol]. Transport of glycerone phosphate, mitochondrial, no gene assigned.
- sn-glycerol 3-phosphate_C3H9O6P [cytosol] -> sn-glycerol 3-phosphate_C3H9O6P [mitochondrion]. Transport of sn-glycerol 3-phosphate, mitochondrial, no gene assigned.

Other
- 1.1348 1,3-beta-D-glucan + 0.0053 1-phosphatidyl-1D-myo-inositols_C11H17O13PR2 + 0.0234 alpha,alpha-trehalose_C12H22O11 + 0.046 AMP_C10H14N5O7P + 59.276 ATP_C10H16N5O13P3 + 0.0447 CMP_C9H14N3O8P + 0.0036 dAMP_C10H14N5O6P + 0.0024 dCMP_C9H14N3O7P + 0.0024 dGMP_C10H14N5O7P + 0.0036 dTMP_C10H15N2O8P + 0.0007 ergosterol_C28H44O + 0.2904 glycine_C2H5NO2 + 0.5185 glycogen_C24H42O21 + 0.046 GMP_C10H14N5O8P + 0.4588 L-alanine_C3H7NO2 + 0.1607 L-arginine_C6H14N4O2 + 0.1017 L-asparagine_C4H8N2O3 + 0.2975 L-aspartate_C4H7NO4 + 0.0066 L-cysteine_C3H7NO2S + 0.3018 L-glutamate_C5H9NO4 + 0.1054 L-glutamine_C5H10N2O3 + 0.0663 L-histidine_C6H9N3O2 + 0.1927 L-isoleucine_C6H13NO2 + 0.2964 L-leucine_C6H13NO2 + 0.2862 L-lysine_C6H14N2O2 + 0.0507 L-methionine_C5H11NO2S + 0.1339 L-phenylalanine_C9H11NO2 + 0.1647 L-proline_C5H9NO2 + 0.1854 L-serine_C3H7NO3 + 0.1914 L-threonine_C4H9NO3 + 0.0284 L-tryptophan_C11H12N2O2 + 0.102 L-tyrosine_C9H11NO3 + 0.2646 L-valine_C5H11NO2 + 0.8079 mannan_C6H10O5 + 0.0006 phosphatidate_C5H7O8PR2 + 0.006 phosphatidylcholines_C10H19NO8PR2 + 0.0045 phosphatidylethanolamines_C7H12NO8PR2 + 0.0017 phosphatidylserine_C8H12NO10PR2 + 0.02 sulfate_H2O4S + 0.0066 triglycerides_C6H5O6R3 + 0.0599 UMP_C9H13N2O9P + 0.0015 zymosterol_C27H44O -> 59.276 ADP_C10H15N5O10P2 + biomass + 59.305 phosphate_H3O4P in the cytosol. Biomass production, no gene assigned.